Cardiolipin Biosynthesis CL(a-13:0/15:0/i-16:0/i-20:0) (SMP0678992)

Organism: Rattus norvegicus
Category: Metabolite Pathway / Metabolic
Propagated by homology from SMP0232217

Description:
Cardiolipin (CL) is an important component of the inner mitochondrial membrane where it constitutes about 20% of the total lipid composition. It is essential for the optimal function of numerous enzymes that are involved in mitochondrial energy metabolism (Wikipedia). Cardiolipin biosynthesis occurs mainly in the mitochondria, but there also exists an alternative synthesis route for CDP-diacylglycerol that takes place in the endoplasmic reticulum. This second route may supplement this pathway. All membrane-localized enzymes are coloured dark green in the image. First, dihydroxyacetone phosphate (or glycerone phosphate) from glycolysis is used by the cytosolic enzyme glycerol-3-phosphate dehydrogenase [NAD(+)] to synthesize sn-glycerol 3-phosphate. Second, the mitochondrial outer membrane enzyme glycerol-3-phosphate acyltransferase esterifies an acyl-group to the sn-1 position of sn-glycerol 3-phosphate to form 1-acyl-sn-glycerol 3-phosphate (lysophosphatidic acid or LPA). Third, the enzyme 1-acyl-sn-glycerol-3-phosphate acyltransferase converts LPA into phosphatidic acid (PA or 1,2-diacyl-sn-glycerol 3-phosphate) by esterifying an acyl-group to the sn-2 position of the glycerol backbone. PA is then transferred to the inner mitochondrial membrane to continue cardiolipin synthesis. Fourth, magnesium-dependent phosphatidate cytidylyltransferase catalyzes the conversion of PA into CDP-diacylglycerol. Fifth, CDP-diacylglycerol--glycerol-3-phosphate 3-phosphatidyltransferase synthesizes phosphatidylglycerophosphate (PGP). Sixth, phosphatidylglycerophosphatase and protein-tyrosine phosphatase dephosphorylates PGP to form phosphatidylglycerol (PG). Last, cardiolipin synthase catalyzes the synthesis of cardiolipin by transferring a phosphatidyl group from a second CDP-diacylglycerol to PG. It requires a divalent metal cation cofactor.

References:
PMID 15057822, PMID 22673903, PMID 15489334, PMID 15632090